KBase model GCF_001042595.1, a genome-scale metabolic model of Bifidobacterium dentium JCM 1195 = DSM 20436: subsystems with one or two reactions
The model file names no subsystems; reactions are grouped by the subsystem or pathway that their identifiers have in BiGG, VMH, KEGG or MetaCyc, so a group may be only a fragment of its pathway.

S-adenosyl-L-methionine cycle I
1. S-ribosylhomocysteine lyase (rxn05958_c0), EC 4.4.1.21
   S-Ribosylhomocysteine => Homocysteine + 4-5-dihydroxy-2-3-pentanedione  (cytosol)
   Genes: BBDE_RS03275

(aminomethyl)phosphonate degradation
1. diphosphate phosphohydrolase (rxn00001_c0), EC 3.6.1.1
   H2O + PPi => 2 Phosphate + H+  (cytosol)
   Genes: BBDE_RS09415

Methionine Metabolism
1. L-Serine hydro-lyase (adding homocysteine) (rxn00953_c0), EC 4.2.1.22
   L-Serine + Homocysteine <=> H2O + Cystathionine  (cytosol)
   Genes: BBDE_RS03260

Taurine and hypotaurine metabolism
1. ATP:acetate phosphotransferase (rxn00225_c0), EC 2.7.2.1, 2.7.2.15
   ATP + Acetate <=> ADP + Acetylphosphate  (cytosol)
   Genes: BBDE_RS04900
2. acetyl-CoA:phosphate acetyltransferase (rxn00173_c0), EC 2.3.1.8
   Phosphate + Acetyl-CoA <=> CoA + Acetylphosphate  (cytosol)
   Genes: pta [BBDE_RS04895]

Transport, Vacuolar
1. H2Ot5 (rxn05319_c0)
   H2O [cytosol] => H2O [extracellular space]

Purine and Pyrimidine Biosynthesis
1. dihydroorotic acid (menaquinone-8) (rxn08336_c0), EC 1.3.3.1
   S-Dihydroorotate + Menaquinone 8 => Orotate + Menaquinol 8  (cytosol)
   Genes: (BBDE_RS05310 and BBDE_RS05315) or (BBDE_RS08650 and BBDE_RS01325)

Phenylalanine metabolism
1. acetaldehyde:NAD+ oxidoreductase (CoA-acetylating) (rxn00171_c0), EC 1.2.1.10
   NAD + CoA + Acetaldehyde <=> NADH + Acetyl-CoA + H+  (cytosol)
   Genes: adhE [BBDE_RS02080]
2. L-Phenylalanine:2-oxoglutarate aminotransferase (rxn00493_c0), EC 2.6.1.1, 2.6.1.5, 2.6.1.57
   2-Oxoglutarate + L-Phenylalanine <=> L-Glutamate + Phenylpyruvate  (cytosol)
   Genes: BBDE_RS01430 or BBDE_RS07620

glycerol degradation I
1. glycerol transport in/out via diffusion reversible (rxn05581_c0)
   Glycerol [cytosol] <=> Glycerol [extracellular space]
   Genes: BBDE_RS09580

Peptidoglycan Metabolism
1. Undecaprenyl-diphospho-N-acetylmuramoyl-(N-acetylglucosamine)- (rxn03406_c0), EC 6.3.1.2
   ATP + NH3 + Undecaprenyl-diphospho-N-acetylmuramoyl-(N-acetylglucosamine)-L-alanyl-D-glutamyl-L-lysyl-D-alanyl-D-alanine => ADP + Phosphate + H+ + Undecaprenyl-diphospho-N-acetylmuramoyl-(N-acetylglucosamine)-L-alanyl-D-glutaminyl-L-lysyl-D-alanyl-D-alanine  (cytosol)
   Genes: glnA [BBDE_RS07530] and glnA [BBDE_RS06360]

1,3-propanediol biosynthesis (engineered)
1. D-glucose transport in via proton symport (rxn05573_c0)
   D-Glucose [extracellular space] + H+ [extracellular space] <=> D-Glucose [cytosol] + H+ [cytosol]
   Genes: BBDE_RS06400 or fucP [BBDE_RS08230]

Lipoic acid metabolism
1. ATP:lipoate adenylyltransferase (rxn07584_c0), EC 2.7.7.63
   ATP + Lipoate <=> PPi + Lipoyl-AMP  (cytosol)
   Genes: BBDE_RS08670

superpathway of chorismate metabolism
1. GTP 7,8-8,9-dihydrolase (rxn00299_c0), EC 3.5.4.16
   H2O + GTP => Formate + H+ + 7,8-Dihydroneopterin 3'-triphosphate  (cytosol)
   Genes: folE [BBDE_RS02690]
2. 1,4-dihydroxy-2-naphthoate octaprenyltransferase (rxn08333_c0), EC 2.5.1.74
   1-4-Dihydroxy-2-naphthoate + Farnesylfarnesylgeraniol => CO2 + PPi + 2-Demethylmenaquinol 8  (cytosol)

Lysine degradation
1. 6-Amino-2-oxohexanoate cyclation (rxn02916_c0)
   2-Oxo-6-aminocaproate => H2O + H+ + delta1-Piperideine-2-carboxylate  (cytosol)

Methane metabolism
1. D-fructose-1,6-bisphosphate D-glyceraldehyde-3-phosphate-lyase (glycerone-phosphate-forming) (rxn00786_c0), EC 4.1.2.13
   D-fructose-1,6-bisphosphate <=> Glycerone-phosphate + Glyceraldehyde3-phosphate  (cytosol)
   Genes: fbaA [BBDE_RS00415]
2. D-arabino-hex-3-ulose-6-phosphate isomerase (rxn03644_c0), EC 5.3.1.27
   D-arabino-6-Phospho-hex-3-ulose <=> D-fructose-6-phosphate  (cytosol)
   Genes: hxlB [BBDE_RS00070]

Nitrogen metabolism
1. carbonate hydro-lyase (carbon-dioxide-forming) (rxn00102_c0), EC 4.2.1.1
   H+ + H2CO3 <=> H2O + CO2  (cytosol)
   Genes: BBDE_RS00110

Citric Acid Cycle
1. fumarate reductase (rxn08527_c0), EC 1.3.99.1
   Fumarate + Menaquinol 8 <=> Succinate + Menaquinone 8  (cytosol)
   Genes: BBDE_RS03925 or (BBDE_RS03920 and BBDE_RS03925)
2. fumarate reductase (rxn08528_c0), EC 1.3.99.1
   Fumarate + 2-Demethylmenaquinol 8 <=> Succinate + 2-Demethylmenaquinone 8  (cytosol)
   Genes: BBDE_RS03925 or (BBDE_RS03920 and BBDE_RS03925)

Glyoxylate and dicarboxylate metabolism
1. aldehyde dehydrogenase (glyoxylate, NAD) (rxn05734_c0)
   H2O + NAD + Glyoxalate <=> NADH + 2 H+ + Oxalate  (cytosol)
   Genes: BBDE_RS10160
2. 2-Phosphoglycolate phosphohydrolase (rxn00980_c0), EC 3.1.3.18
   H2O + 2-Phosphoglycolate => Phosphate + Glycolate  (cytosol)
   Genes: BBDE_RS05625

Glutathione metabolism
1. L-cysteinylglycine dipeptidase (rxn00650_c0), EC 3.4.11.1, 3.4.11.2, 3.4.11.23
   H2O + Cys-Gly <=> Glycine + L-Cysteine  (cytosol)
   Genes: map [BBDE_RS03095] or pepN [BBDE_RS08445]
2. glutathione gamma-glutamylaminopeptidase (rxn00350_c0), EC 2.3.2.2, 3.4.19.13
   L-Glutamate + Cys-Gly => H2O + GSH  (cytosol)

heterolactic fermentation
1. rxn11040 (rxn11040_c0), EC 1.1.1.343, 1.1.1.44
   NAD + 6-Phospho-D-gluconate <=> NADH + CO2 + D-Ribulose5-phosphate  (cytosol)
   Genes: gndA [BBDE_RS04115] and gnd [BBDE_RS01435]

ATP biosynthesis
1. F(1)-ATPase (rxn10042_c0), EC 3.6.3.14, 7.1.2.2
   ADP [cytosol] + Phosphate [cytosol] + 4 H+ [extracellular space] <=> H2O [cytosol] + ATP [cytosol] + 3 H+ [cytosol]
   Genes: BBDE_RS09360 and BBDE_RS09350 and atpD [BBDE_RS09345] and atpA [BBDE_RS09355] and BBDE_RS09340

enterobacterial common antigen biosynthesis
1. UDP-N-acetyl-D-glucosamine:undecaprenyl-phosphate N-acetyl-D-glucosamine phosphotransferase (rxn08040_c0), EC 2.7.8.33
   UDP-N-acetylglucosamine + Undecaprenylphosphate <=> UMP + Undecaprenyl diphospho N-acetyl-glucosamine  (cytosol)
   Genes: BBDE_RS02985

aerobic respiration I (cytochrome c)
1. fumarate reductase complex (i.e. FRD, involved in anaerobic respiration, repressed in aerobic respiration) (rxn09272_c0), EC 1.3.5.1, 1.3.99.1
   Succinate + Ubiquinone-8 <=> Fumarate + Ubiquinol-8  (cytosol)
   Genes: BBDE_RS03925 or (BBDE_RS03920 and BBDE_RS03925)

Benzoate degradation
1. 4-Carboxymuconolactone carboxy-lyase (rxn02483_c0), EC 4.1.1.44
   H+ + 4-Carboxymuconolactone => CO2 + 3-oxoadipate-enol-lactone  (cytosol)
   Genes: BBDE_RS05390 and BBDE_RS05135

long-chain fatty acid activation
1. acyl-coenzyme A ligase (rxn09449_c0), EC 6.2.1.3
   ATP + CoA + ocdca => PPi + AMP + H+ + strcoa  (cytosol)
   Genes: BBDE_RS09175 and BBDE_RS05875 and BBDE_RS05850 and BBDE_RS05085
2. acyl-coenzyme A ligase (rxn05736_c0), EC 6.2.1.3
   ATP + CoA + Myristic acid => PPi + AMP + H+ + Myristoyl-CoA  (cytosol)
   Genes: BBDE_RS09175 and BBDE_RS05850 and BBDE_RS05875 and BBDE_RS05085

Carbon fixation pathways in prokaryotes
1. Succinate:(acceptor) oxidoreductase (rxn00288_c0), EC 1.3.99.1
   Fumarate + FADH2 => FAD + Succinate + H+  (cytosol)
   Genes: BBDE_RS03920 and BBDE_RS03925

superpathway of cytosolic glycolysis (plants), pyruvate dehydrogenase and TCA cycle
1. 2-Oxoglutarate dehydrogenase complex (rxn08094_c0), EC 1.2.1.M9, 1.2.4.2, 1.8.1.4
   NAD + CoA + 2-Oxoglutarate <=> NADH + CO2 + Succinyl-CoA  (cytosol)
   Genes: BBDE_RS06350

Channel-type facilitator
1. potassium transport out via proton antiport (rxn05596_c0), EC 2.A.37.-.-
   H+ [extracellular space] + K+ [cytosol] <=> H+ [cytosol] + K+ [extracellular space]
   Genes: BBDE_RS06220 or BBDE_RS06225

Nucleotide Metabolism
1. adenylate kinase (Inorganic triphosphate) (rxn10052_c0)
   AMP + Triphosphate <=> ADP + PPi  (cytosol)
   Genes: BBDE_RS02200

Aminobenzoate degradation
1. 4-Nitrophenyl phosphate phosphohydrolase (rxn02166_c0), EC 3.1.3.1, 3.1.3.2, 3.1.3.41
   H2O + 4-Nitrophenyl phosphate => Phosphate + PNP  (cytosol)
   Genes: phoA [BBDE_RS10400]

superpathway of histidine, purine, and pyrimidine biosynthesis
1. (S)-dihydroorotate:quinone oxidoreductase (rxn08335_c0), EC 1.3.3.1, 1.3.5.2
   S-Dihydroorotate + Ubiquinone-8 => Orotate + Ubiquinol-8  (cytosol)
   Genes: (BBDE_RS05310 and BBDE_RS05315) or (BBDE_RS08650 and BBDE_RS01325)

Respiration
1. Ferredoxin:NADP+ oxidoreductase (rxn05937_c0), EC 1.18.1.2
   NADP + H+ + Reducedferredoxin <=> NADPH + Oxidizedferredoxin  (cytosol)
   Genes: BBDE_RS00300

superpathway of purine nucleotides de novo biosynthesis II
1. glycinamide ribonucleotide transformylase (rxn04783_c0), EC 2.1.2.-
   ATP + Formate + GAR => ADP + Phosphate + H+ + N-Formyl-GAR  (cytosol)
   Genes: purT [BBDE_RS03545]

pentose phosphate pathway (oxidative branch) I
1. D-glucose-6-phosphate:NADP+ 1-oxidoreductase (rxn00604_c0), EC 1.1.1.363, 1.1.1.49
   NADP + D-glucose-6-phosphate <=> NADPH + H+ + 6-phospho-D-glucono-1-5-lactone  (cytosol)
   Genes: zwf [BBDE_RS04130]

Fatty acid activation
1. fatty-acid--CoA ligase (octadecenoate) (rxn09448_c0)
   ATP + CoA + octadecenoate => PPi + AMP + Octadecenoyl-CoA  (cytosol)
   Genes: BBDE_RS09175 and BBDE_RS05850 and BBDE_RS05875 and BBDE_RS05085

Lipids
1. b-ketoacyl synthetase (n-C14:0) (rxn05744_c0)
   12 NADPH + Acetyl-CoA + 17 H+ + 6 Malonyl-CoA => 5 H2O + 12 NADP + 7 CoA + 6 CO2 + Myristic acid  (cytosol)

Teichoic acid biosynthesis
1. trans-hexaprenyltranstransferase (rxn03891_c0), EC 2.5.1.-, 2.5.1.30
   Isopentenyldiphosphate + all-trans-Hexaprenyl diphosphate => PPi + H+ + all-trans-Heptaprenyl diphosphate  (cytosol)

Fatty Acid Degradation
1. Fatty acid oxidation (double bond on even num. carbon), peroxisomal (rxn09468_c0)
   8 H2O + 8 NAD + NADPH + 8 O2 + 8 CoA + Octadecenoyl-CoA => 8 NADH + NADP + 9 Acetyl-CoA + 8 H2O2 + 8 H+  (cytosol)

L-lysine biosynthesis I
1. L-Aspartate-4-semialdehyde hydro-lyase (adding pyruvate and cyclizing) (rxn01644_c0), EC 4.2.1.52
   Pyruvate + L-Aspartate4-semialdehyde => 2 H2O + H+ + Dihydrodipicolinate  (cytosol)

D-arabinose degradation II
1. D-arabinose aldose-ketose-isomerase (rxn01152_c0), EC 5.3.1.3
   D-Ribulose => D-Arabinose  (cytosol)

L-leucine degradation I
1. 4-methyl-2-oxopentanoate:NAD+ oxidoreductase (CoA-mehtylpropanoylating) (rxn01207_c0), EC 1.2.1.25
   NAD + CoA + 4MOP => NADH + CO2 + Isovaleryl-CoA  (cytosol)

L-isoleucine degradation I
1. (S)-3-methyl-2-oxopentanoate:NAD+ 2-oxidoreductase (CoA-methylbutanoylating) (rxn02269_c0), EC 1.2.1.-, 1.2.1.25
   NAD + CoA + 3MOP => NADH + CO2 + 2-Methylbutyryl-CoA  (cytosol)

Lipid A-core biosynthesis (E. coli K-12)
1. heptosyltransferase I (LPS core synthesis) (rxn08710_c0), EC 2.4.-.-
   3 H+ + kdo2-lipid a + ADP-L-glycero-D-manno-heptose => ADP + heptosyl-kdo2-lipidA  (cytosol)
2. heptosyltransferase II (LPS core synthesis) (rxn08711_c0), EC 2.-.-.-
   ADP-L-glycero-D-manno-heptose + heptosyl-kdo2-lipidA => ADP + heptosyl-heptosyl-kdo2-lipidA  (cytosol)

Fatty acid synthesis
1. b-ketoacyl synthetase (n-C18:1) (rxn10030_c0)
   15 NADPH + Acetyl-CoA + 22 H+ + 8 Malonyl-CoA => 7 H2O + 15 NADP + 9 CoA + 8 CO2 + octadecenoate  (cytosol)
2. Fatty acid biosynthesis (n-C18:0) (rxn10954_c0)
   8 H2O + 16 NADP + 7 CO2 + 7 ACP + Octadecanoyl-ACP => 16 NADPH + 15 H+ + Acetoacetyl-ACP + 7 Malonyl-acyl-carrierprotein-  (cytosol)

Valine, leucine, and isoleucine metabolism
1. 3-isopropylmalate dehydrogenase (rxn13022_c0)
   NAD + 2-Isopropylmalate => NADH + CO2 + 4MOP  (cytosol)